AGORA2 Capnocytophaga ochracea DSM 7271: Glycolysis/gluconeogenesis
Organism: Capnocytophaga ochracea DSM 7271
23 reactions and 25 genes.

1. Enolase, EC 4.2.1.11
   D-Glycerate 2-phosphate <=> H2O + Phosphoenolpyruvate  (cytosol)
   Genes: 521097.5.268_3.peg

2. Pyruvate Kinase, EC 2.7.1.40
   ADP + H+ + Phosphoenolpyruvate => ATP + Pyruvate  (cytosol)
   Genes: 521097.5.1043_36.peg

3. L-Lactate Dehydrogenase, EC 1.1.1.27
   L-lactate + NAD+ <=> H+ + NADH + Pyruvate  (cytosol)
   Genes: g.1959.peg.1602 or g.1959.peg.1602

4. fructose-1-phosphate kinase, EC 2.7.1.56
   ATP + D-Fructose 1-phosphate => ADP + D-Fructose 1,6-bisphosphate + H+  (cytosol)
   Genes: g.1959.peg.654

5. Fructose-Bisphosphate Aldolase, EC 4.1.2.13
   D-Fructose 1,6-bisphosphate <=> Dihydroxyacetone phosphate + Glyceraldehyde 3-phosphate  (cytosol)
   Genes: 521097.5.104_5.peg or 521097.5.1067_4.peg

6. Triose-Phosphate Isomerase, EC 5.3.1.1
   Dihydroxyacetone phosphate <=> Glyceraldehyde 3-phosphate  (cytosol)
   Genes: 521097.5.94_45.peg

7. Glyceraldehyde-3-Phosphate Dehydrogenase, EC 1.2.1.12, 1.2.1.59
   Glyceraldehyde 3-phosphate + NAD+ + phosphate <=> 3-Phospho-D-glyceroyl phosphate + H+ + NADH  (cytosol)
   Genes: 521097.5.1362_13.peg

8. Diphosphoglyceromutase, EC 5.4.2.4
   3-Phospho-D-glyceroyl phosphate <=> 2,3-bisphosphonato-D-glycerate(5-) + H+  (cytosol)
   Genes: g.1959.peg.716

9. D-Glyceraldehyde-3-phosphate:NADP+ oxidoreductase(phosphorylating), EC 1.2.1.13, 1.2.1.59
   Glyceraldehyde 3-phosphate + NADP+ + phosphate <=> 3-Phospho-D-glyceroyl phosphate + H+ + NADPH  (cytosol)
   Genes: 521097.5.1362_13.peg

10. Phosphoglycerate Kinase, EC 2.7.2.3
   3-Phospho-D-glycerate + ATP <=> 3-Phospho-D-glyceroyl phosphate + ADP  (cytosol)
   Genes: 521097.5.1301_30.peg

11. Fructose-Bisphosphatase, EC 3.1.3.11
   D-Fructose 1,6-bisphosphate + H2O => D-Fructose 6-phosphate + phosphate  (cytosol)
   Genes: 521097.5.1021_8.peg

12. beta-D-Glucose 6-phosphate ketol-isomerase, EC 5.3.1.9
   beta-D-glucose 6-phosphate <=> D-Fructose 6-phosphate  (cytosol)
   Genes: g.1959.peg.1702

13. Phosphofructokinase, EC 2.7.1.11
   ATP + D-Fructose 6-phosphate => ADP + D-Fructose 1,6-bisphosphate + H+  (cytosol)
   Genes: 521097.5.1602_22.peg

14. Glucose-6-Phosphate Isomerase, EC 5.3.1.9
   D-Glucose 6-phosphate <=> D-Fructose 6-phosphate  (cytosol)
   Genes: 521097.5.801_27.peg

15. aldose 1-epimerase (glucose), reversible, EC 5.1.3.3
   beta D-glucose <=> D-glucose  (cytosol)
   Genes: g.1959.peg.379 or g.1959.peg.585

16. Hexokinase (D-Glucose:ATP), EC 2.7.1.1, 2.7.1.2
   ATP + D-glucose => ADP + D-Glucose 6-phosphate + H+  (cytosol)

17. alpha-D-Glucose 6-phosphate ketol-isomerase, EC 5.3.1.9
   D-Glucose 6-phosphate <=> beta-D-glucose 6-phosphate  (cytosol)
   Genes: g.1959.peg.1702

18. phosphoglucomutase, EC 5.4.2.2
   beta D-Glucose 1-phosphate <=> beta-D-glucose 6-phosphate  (cytosol)
   Genes: g.1959.peg.1036 or g.1959.peg.1036

19. Phosphoglucomutase, EC 5.4.2.2, 5.4.2.5, 5.4.2.8
   D-Glucose 1-phosphate <=> D-Glucose 6-phosphate  (cytosol)
   Genes: g.1959.peg.1796 or g.1959.peg.1036

20. pyruvate dehydrogenase (dihydrolipoamide) reversible, EC 2.3.1.12
   S-Acetyldihydrolipoamide + CoA <=> Acetyl-CoA + dihydrolipoamide  (cytosol)
   Genes: g.1959.peg.1872

21. pyruvate dehydrogenase (dihydrolipoamide dehydrogenase), EC 1.8.1.4
   dihydrolipoamide + NAD+ => H+ + lipoamide + NADH  (cytosol)
   Genes: g.1959.peg.1367 or g.1959.peg.1367 or g.1959.peg.1483

22. Phosphofructokinase, EC 2.7.1.11
   ATP + D-Tagatose 6-phosphate => ADP + H+ + D-Tagatose 1,6-biphosphate  (cytosol)
   Genes: g.1959.peg.889 or (g.1959.peg.950 or g.1959.peg.388) or g.1959.peg.654

23. Phosphoglycerate Mutase, EC 5.4.2.1, 5.4.2.11, 5.4.2.12
   D-Glycerate 2-phosphate <=> 3-Phospho-D-glycerate  (cytosol)
   Genes: 521097.5.2093_33.peg